One subsystem of FNEF8-bin_29_2 (celawson87/reverseEcology), a genome-scale metabolic model of an organism or community that the file does not name: 4 reactions and 1 gene.
The model file names no subsystems; reactions are grouped by the subsystem or pathway that their identifiers have in BiGG, VMH, KEGG or MetaCyc, so a group may be only a fragment of its pathway.

- H2O + NAD + Sinapaldehyde ⇌ NADH + 2 H+ + Sinapate in the cytosol. sinapoyl aldehyde:NAD oxidoreductase (EC 1.2.1.68), encoded by FNEF8-bin_29_2_CDS_4677.
- H2O + NADP + Sinapaldehyde ⇌ NADPH + 2 H+ + Sinapate in the cytosol. sinapoyl aldehyde:NADP oxidoreductase (EC 1.2.1.68), encoded by FNEF8-bin_29_2_CDS_4677.
- H2O + NAD + Ferulaldehyde ⇌ NADH + 2 H+ + Ferulate in the cytosol. Coniferyl aldehyde:NAD oxidoreductase (EC 1.2.1.68), encoded by FNEF8-bin_29_2_CDS_4677.
- H2O + NADP + Ferulaldehyde ⇌ NADPH + 2 H+ + Ferulate in the cytosol. Coniferyl aldehyde:NADP oxidoreductase (EC 1.2.1.68), encoded by FNEF8-bin_29_2_CDS_4677.

Subsystem: Phenylpropanoid biosynthesis